# Biotin metabolism - Lacticaseibacillus paracasei ATCC 334
KEGG pathway lca00780
Organism: Lacticaseibacillus paracasei ATCC 334 (Prokaryotes > Bacteria > Bacilli > Lacticaseibacillus)
Projected from a reference pathway through KEGG orthologs, so not all of it need apply to this organism.
Only part of this genome's gene assignments is listed here.
Class: Metabolism > Metabolism of cofactors and vitamins

[Pimeloyl-ACP biosynthesis, BioC-BioH pathway, malonyl-ACP => pimeloyl-ACP (module M00572, partly present)]
1. Malonyl-[acyl-carrier protein] => Malonyl-[acp] methyl ester. Reaction R09543.
2. Malonyl-[acp] methyl ester => 3-Ketoglutaryl-[acp] methyl ester. Malonyl-[acp] methyl ester + Malonyl-[acyl-carrier protein] <=> 3-Ketoglutaryl-[acp] methyl ester + CO2 + Acyl-carrier protein (R10115, EC 2.3.1.179). Catalysed by 3-oxoacyl-[acyl-carrier-protein] synthase II: LSEI_2114.
3. 3-Ketoglutaryl-[acp] methyl ester => 3-Hydroxyglutaryl-[acp] methyl ester. 3-Ketoglutaryl-[acp] methyl ester + NADPH + H+ <=> 3-Hydroxyglutaryl-[acp] methyl ester + NADP+ (R10116, EC 1.1.1.100). Catalysed by 3-oxoacyl-[acyl-carrier protein] reductase: LSEI_0919, LSEI_2057, LSEI_2115.
4. 3-Hydroxyglutaryl-[acp] methyl ester => Enoylglutaryl-[acp] methyl ester. 3-Hydroxyglutaryl-[acp] methyl ester <=> Enoylglutaryl-[acp] methyl ester + H2O (R10117, EC 4.2.1.59). Catalysed by 3-hydroxyacyl-[acyl-carrier-protein] dehydratase: LSEI_2112, LSEI_2121.
5. Enoylglutaryl-[acp] methyl ester => Glutaryl-[acp] methyl ester. Reaction R10118.
6. Glutaryl-[acp] methyl ester => 3-Ketopimeloyl-[acp] methyl ester. Glutaryl-[acp] methyl ester + Malonyl-[acyl-carrier protein] <=> 3-Ketopimeloyl-[acp] methyl ester + CO2 + Acyl-carrier protein (R10119, EC 2.3.1.179). Catalysed by 3-oxoacyl-[acyl-carrier-protein] synthase II: LSEI_2114.
7. 3-Ketopimeloyl-[acp] methyl ester => 3-Hydroxypimeloyl-[acp] methyl ester. 3-Ketopimeloyl-[acp] methyl ester + NADPH + H+ <=> 3-Hydroxypimeloyl-[acp] methyl ester + NADP+ (R10120, EC 1.1.1.100). Catalysed by 3-oxoacyl-[acyl-carrier protein] reductase: LSEI_0919, LSEI_2057, LSEI_2115.
8. 3-Hydroxypimeloyl-[acp] methyl ester => Enoylpimeloyl-[acp] methyl ester. 3-Hydroxypimeloyl-[acp] methyl ester <=> Enoylpimeloyl-[acp] methyl ester + H2O (R10121, EC 4.2.1.59). Catalysed by 3-hydroxyacyl-[acyl-carrier-protein] dehydratase: LSEI_2112, LSEI_2121.
9. Enoylpimeloyl-[acp] methyl ester => Pimeloyl-[acyl-carrier protein] methyl ester. Reaction R10122.
10. Pimeloyl-[acyl-carrier protein] methyl ester => Pimeloyl-[acyl-carrier protein]. Reaction R09725.

[Further reactions]
- Biotin => Biotinyl-5'-AMP. ATP + Biotin <=> Diphosphate + Biotinyl-5'-AMP (R01074, EC 6.3.4.15). Catalysed by BirA family transcriptional regulator, biotin operon repressor / biotin---[acetyl-CoA-carboxylase] ligase: LSEI_0812.
- Biotinyl-5'-AMP => Holo-[carboxylase]. Biotinyl-5'-AMP + Apo-[carboxylase] <=> AMP + Holo-[carboxylase] (R05145, EC 6.3.4.15). Catalysed by BirA family transcriptional regulator, biotin operon repressor / biotin---[acetyl-CoA-carboxylase] ligase: LSEI_0812.
